Cardiolipin Biosynthesis CL(i-12:0/13:0/18:0/a-25:0) (SMP0669556)

Organism: Rattus norvegicus
Category: Metabolite Pathway / Metabolic
Propagated by homology from SMP0227976

Summary:
Cardiolipin (CL) is an important component of the inner mitochondrial membrane where it constitutes about 20% of the total lipid composition. It is essential for the optimal function of numerous enzymes that are involved in mitochondrial energy metabolism (Wikipedia). Cardiolipin biosynthesis occurs mainly in the mitochondria, but there also exists an alternative synthesis route for CDP-diacylglycerol that takes place in the endoplasmic reticulum. This second route may supplement this pathway. All membrane-localized enzymes are coloured dark green in the image. First, dihydroxyacetone phosphate (or glycerone phosphate) from glycolysis is used by the cytosolic enzyme glycerol-3-phosphate dehydrogenase [NAD(+)] to synthesize sn-glycerol 3-phosphate. Second, the mitochondrial outer membrane enzyme glycerol-3-phosphate acyltransferase esterifies an acyl-group to the sn-1 position of sn-glycerol 3-phosphate to form 1-acyl-sn-glycerol 3-phosphate (lysophosphatidic acid or LPA). Third, the enzyme 1-acyl-sn-glycerol-3-phosphate acyltransferase converts LPA into phosphatidic acid (PA or 1,2-diacyl-sn-glycerol 3-phosphate) by esterifying an acyl-group to the sn-2 position of the glycerol backbone. PA is then transferred to the inner mitochondrial membrane to continue cardiolipin synthesis. Fourth, magnesium-dependent phosphatidate cytidylyltransferase catalyzes the conversion of PA into CDP-diacylglycerol. Fifth, CDP-diacylglycerol--glycerol-3-phosphate 3-phosphatidyltransferase synthesizes phosphatidylglycerophosphate (PGP). Sixth, phosphatidylglycerophosphatase and protein-tyrosine phosphatase dephosphorylates PGP to form phosphatidylglycerol (PG). Last, cardiolipin synthase catalyzes the synthesis of cardiolipin by transferring a phosphatidyl group from a second CDP-diacylglycerol to PG. It requires a divalent metal cation cofactor.

References:
PMID 15057822, PMID 22673903, PMID 15489334, PMID 15632090